A KEGG organism pathway
Organism: Legionella pneumophila Paris (serogroup 1) (Prokaryotes > Bacteria > other Gammaproteobacteria > Legionella)
Projected from a reference pathway through KEGG orthologs, so not all of it need apply to this organism.

[Reaction sequence 1]
1) L-Tyrosine <=> 3-(4-Hydroxyphenyl)pyruvate. L-Tyrosine + 2-Oxoglutarate <=> 3-(4-Hydroxyphenyl)pyruvate + L-Glutamate (R00734, EC 2.6.1.1, 2.6.1.9). Catalysed by aspartate aminotransferase: lpp0085, aspB (lpp2598); histidinol-phosphate aminotransferase: hisC (lpp1200), hisC (lpp1979).
2) 3-(4-Hydroxyphenyl)pyruvate => Homogentisate. 3-(4-Hydroxyphenyl)pyruvate + Oxygen <=> Homogentisate + CO2 (R02521, EC 1.13.11.27). Catalysed by 4-hydroxyphenylpyruvate dioxygenase: lly (lpp2232).
3) Homogentisate => 4-Maleylacetoacetate. Homogentisate + Oxygen <=> 4-Maleylacetoacetate (R02519, EC 1.13.11.5). Catalysed by homogentisate 1,2-dioxygenase: hmgA (lpp1248).
4) 4-Maleylacetoacetate <=> 4-Fumarylacetoacetate (R03181, EC 5.2.1.2). Catalysed by maleylacetoacetate isomerase: lpp2234.
5) 4-Fumarylacetoacetate => Acetoacetate + Fumarate. Acetoacetate + Fumarate <=> 4-Fumarylacetoacetate + H2O (R01364, EC 3.7.1.2). Catalysed by fumarylacetoacetate (FAA) hydrolase: lpp2233.

[Further reactions]
- Tyramine => 4-Hydroxyphenylacetaldehyde. Tyramine + H2O + Oxygen <=> 4-Hydroxyphenylacetaldehyde + Ammonia + Hydrogen peroxide (R02382, EC 1.4.3.21). Catalysed by primary-amine oxidase: lpp2979.
- Succinate semialdehyde => Succinate. Succinate semialdehyde + NAD+ + H2O <=> Succinate + NADH + H+ (R00713, EC 1.2.1.16). Catalysed by succinate-semialdehyde dehydrogenase / glutarate-semialdehyde dehydrogenase: lpp1541.
- Succinate semialdehyde => Succinate. Succinate semialdehyde + NADP+ + H2O <=> Succinate + NADPH + H+ (R00714, EC 1.2.1.16, 1.2.1.79). Catalysed by succinate-semialdehyde dehydrogenase / glutarate-semialdehyde dehydrogenase: lpp1541.
- Dopamine => 3,4-Dihydroxyphenylacetaldehyde. Dopamine + H2O + Oxygen <=> 3,4-Dihydroxyphenylacetaldehyde + Ammonia + Hydrogen peroxide (R04300, EC 1.4.3.21). Catalysed by primary-amine oxidase: lpp2979.
- 3,4-Dihydroxyphenylethyleneglycol <=> 3,4-Dihydroxymandelaldehyde. 3,4-Dihydroxyphenylethyleneglycol + NAD+ <=> 3,4-Dihydroxymandelaldehyde + NADH + H+ (R04880, EC 1.1.1.1). Catalysed by alcohol dehydrogenase, propanol-preferring: lpp2558.

[Compounds on the reference map, across all species]
Pyruvate; Succinate; L-Tyrosine; Fumarate; Phenol; Acetoacetate; Succinate semialdehyde; 3,4-Dihydroxy-L-phenylalanine; Tyramine; Hydroquinone; Homogentisate; L-Noradrenaline; 2,5-Dihydroxybenzoate; 4-Hydroxyphenylacetate; L-Adrenaline; 4-Coumarate; Dopaquinone; 4-Maleylacetoacetate; 3,5-Diiodo-L-tyrosine; 4-Fumarylacetoacetate; 3,4-Dihydroxyphenylacetate; 3-(4-Hydroxyphenyl)pyruvate; Maleic acid; L-Dopachrome; Thyroxine; Rosmarinate; Maleylpyruvate; N-Methyltyramine; Triiodothyronine; 3-Fumarylpyruvate; 3-Iodo-L-tyrosine; 2-Oxohept-3-enedioate; 4-Chlorophenylacetate; Dopamine; 4-Hydroxyphenylacetaldehyde; (R)-3-(4-Hydroxyphenyl)lactate; 3,4-Dihydroxyphenylacetaldehyde; 3-(3,4-Dihydroxyphenyl)pyruvate; 5-Carboxy-2-oxohept-3-enedioate; 5,6-Dihydroxyindole-2-carboxylate; 5-Carboxymethyl-2-hydroxymuconate; 3-Amino-3-(4-hydroxyphenyl)propanoate; 2-Hydroxy-5-carboxymethylmuconate semialdehyde; 4-(L-Alanin-3-yl)-2-hydroxy-cis,cis-muconate 6-semialdehyde; 5-(L-Alanin-3-yl)-2-hydroxy-cis,cis-muconate 6-semialdehyde; 4-Hydroxyphenylacetyl-CoA; 2-Hydroxy-3-(4-hydroxyphenyl)propenoate; 3,4-Dihydroxyphenylethyleneglycol; 3,4-Dihydroxymandelaldehyde; 5,6-Dihydroxyindole; Indole-5,6-quinone; 3,4-Dihydroxymandelate; 3-Methoxy-4-hydroxyphenylacetaldehyde; Homovanillate; 3-Methoxy-4-hydroxyphenylglycolaldehyde; 3-Methoxy-4-hydroxymandelate; Gentisate aldehyde; 3-Methoxytyramine; L-Metanephrine; L-Normetanephrine; 3-Hydroxyphenylacetate; 3-Methoxy-4-hydroxyphenylethyleneglycol; 4-Hydroxyphenylacetylglutamic acid; p-Hydroxyphenylacetylglycine; 2-Hydroxyhepta-2,4-dienedioate; 2-Carboxy-2,3-dihydro-5,6-dihydroxyindole; 4-Hydroxyphenylethanol; Salidroside; Stizolobate; Stizolobinate; Hordenine; 2,4-Dihydroxyhept-2-enedioate; 3,4-Dihydroxyphenylpropanoate; Cysteinyldopa; Phaeomelanin; Eumelanin; 5,6-Indolequinone-2-carboxylic acid; (R)-3-(3,4-Dihydroxyphenyl)lactate; Atromentin

The pathway described above: Tyrosine metabolism - Legionella pneumophila Paris (serogroup 1)
KEGG pathway lpp00350
Class: Metabolism > Amino acid metabolism

[Related pathways]
- Citrate cycle (TCA cycle); Phenylalanine metabolism; Phenylalanine, tyrosine and tryptophan biosynthesis; Pyruvate metabolism; Butanoate metabolism
